pcSecKmarx (edkerk/pcSecYeastSpecies): Transport (part 11 of 103)
Organism: an organism or community that the file does not name
21455 reactions and 269 genes.
The model file names no subsystems; reactions are grouped by the subsystem or pathway that their identifiers have in BiGG, VMH, KEGG or MetaCyc, so a group may be only a fragment of its pathway.

reaction | equation | compartment | EC | gene rule | PMID
KLMA 20829 DSB M9 cycle accumulation sec pdi1p ero1p complex | 10 oxygen[endoplasmic reticulum] + 20 glutathione [endoplasmic reticulum] + KLMA_20829_DSB_M9_misf [endoplasmic reticulum] → 10 glutathione disulfide [endoplasmic reticulum] + 10 hydrogen peroxide [endoplasmic reticulum] + KLMA_20829_DSB_M9_misf2 [endoplasmic reticulum] | several | - | - | -
KLMA 20829 DSB M9 cycle accumulation sec acc kar2p complex | 120 H2O[endoplasmic reticulum] + 120 ATP [endoplasmic reticulum] + KLMA_20829_DSB_M9_misf2 [endoplasmic reticulum] → 120 H+[endoplasmic reticulum] + 120 phosphate [endoplasmic reticulum] + 120 ADP [endoplasmic reticulum] + KLMA_20829_DSB_M9_misfolding_acc [endoplasmic reticulum] | several | - | - | -
KLMA 20830 ERAD misfold sec Kar2p complex | 15 H2O[endoplasmic reticulum] + 15 ATP [endoplasmic reticulum] + KLMA_20830 [endoplasmic reticulum] → 15 H+[endoplasmic reticulum] + 15 phosphate [endoplasmic reticulum] + 15 ADP [endoplasmic reticulum] + KLMA_20830_misf [endoplasmic reticulum] | several | - | - | -
KLMA 20830 cycle accumulation sec acc kar2p complex | 150 H2O[endoplasmic reticulum] + 150 ATP [endoplasmic reticulum] + KLMA_20830_misf2 [endoplasmic reticulum] → 150 H+[endoplasmic reticulum] + 150 phosphate [endoplasmic reticulum] + 150 ADP [endoplasmic reticulum] + KLMA_20830_misfolding_acc [endoplasmic reticulum] | several | - | - | -
KLMA_20830_COPII_TransM_ERGL1B_sec_Sec12p_Sar1p_Sec23p_Sec24p_Bet1p_Bos1p_complex Pre budding complex forming for soluble proteins | H2O[endoplasmic reticulum] + GTP [endoplasmic reticulum] + KLMA_20830 [endoplasmic reticulum] → H+[endoplasmic reticulum] + GDP [endoplasmic reticulum] + phosphate [endoplasmic reticulum] + KLMA_20830_COP_coated [endoplasmic reticulum] | several | - | - | -
KLMA_20830_COPII_common_ERGLA_Sec12p_Sar1p_Sec23p_Sec24p_Erv29p COPII formation | KLMA_20830_COP_coated [endoplasmic reticulum] → KLMA 20830 COP coated [cytoplasm] | several | - | - | -
KLMA_20830_COPII_common_ERGLA_Ypt1p_Uso1p_bug1p_Bet3p_Bet5p_Trs20p_Trs23p_Trs31p_Trs33p COPII fusion | H2O [cytoplasm] + GTP [cytoplasm] + KLMA 20830 COP coated [cytoplasm] → H+ [cytoplasm] + phosphate [cytoplasm] + GDP [cytoplasm] + KLMA_20830[Golgi] [Golgi] | several | - | - | -
KLMA_20833_ERNG_FLI_NG_Cwh41p_complex ER Glycan trimming I | 2 H2O[endoplasmic reticulum] + KLMA_20833_G3M9 [endoplasmic reticulum] → 2 D-glucose[endoplasmic reticulum] + KLMA_20833_G2M9 [endoplasmic reticulum] | several | - | - | -
KLMA_20833_ERNG_FLII_NG_Rot2p_complex ER Glycan trimming II | 2 H2O[endoplasmic reticulum] + KLMA_20833_G2M9 [endoplasmic reticulum] → 2 D-glucose[endoplasmic reticulum] + KLMA_20833_G1M9 [endoplasmic reticulum] | several | - | - | -
KLMA_20833_ERNG_FLIII_NG_Rot2p_complex ER Glycan trimming III | 2 H2O[endoplasmic reticulum] + KLMA_20833_G1M9 [endoplasmic reticulum] → 2 D-glucose[endoplasmic reticulum] + KLMA_20833_M9 [endoplasmic reticulum] | several | - | - | -
KLMA_20833_ERNG_FLIV_NG_Mns1p_complex ER demanosylation I | 2 H2O[endoplasmic reticulum] + KLMA_20833_M9 [endoplasmic reticulum] → 2 D-mannose [endoplasmic reticulum] + KLMA_20833_M8 [endoplasmic reticulum] | several | - | - | -
KLMA_20833_M8_COPII_TransM_ERGL1B_sec_Sec12p_Sar1p_Sec23p_Sec24p_Bet1p_Bos1p_complex Pre budding complex forming for soluble proteins | H2O[endoplasmic reticulum] + GTP [endoplasmic reticulum] + KLMA_20833_M8 [endoplasmic reticulum] → H+[endoplasmic reticulum] + GDP [endoplasmic reticulum] + phosphate [endoplasmic reticulum] + KLMA_20833_M8_COP_coated [endoplasmic reticulum] | several | - | - | -
KLMA_20833_M8_COPII_common_ERGLA_Sec12p_Sar1p_Sec23p_Sec24p_Erv29p COPII formation | KLMA_20833_M8_COP_coated [endoplasmic reticulum] → KLMA 20833 M8 COP coated [cytoplasm] | several | - | - | -
KLMA_20833_M8_COPII_common_ERGLA_Ypt1p_Uso1p_bug1p_Bet3p_Bet5p_Trs20p_Trs23p_Trs31p_Trs33p COPII fusion | H2O [cytoplasm] + GTP [cytoplasm] + KLMA 20833 M8 COP coated [cytoplasm] → H+ [cytoplasm] + phosphate [cytoplasm] + GDP [cytoplasm] + KLMA 20833 M8[Golgi] [Golgi] | several | - | - | -
KLMA 20833 M9 ERAD misfold sec Kar2p complex | 13 H2O[endoplasmic reticulum] + 13 ATP [endoplasmic reticulum] + KLMA_20833_M9 [endoplasmic reticulum] → 13 H+[endoplasmic reticulum] + 13 phosphate [endoplasmic reticulum] + 13 ADP [endoplasmic reticulum] + KLMA_20833_M9_misf [endoplasmic reticulum] | several | - | - | -
KLMA_20833_M9_ER demanosylation_s_ERAD3A_sec_Mns1p_complex | 2 H2O[endoplasmic reticulum] + KLMA_20833_M9_misf_G1 [endoplasmic reticulum] → 2 D-mannose [endoplasmic reticulum] + KLMA_20833_M9_misf_G2 [endoplasmic reticulum] | several | - | - | -
KLMA_20833_M9_ERNG_FL_NG_Htm1p_Pdi1P complex ER demanosylation | 2 H2O[endoplasmic reticulum] + KLMA_20833_M9_misf_G2 [endoplasmic reticulum] → 2 D-mannose [endoplasmic reticulum] + KLMA_20833_M9_misf_G3 [endoplasmic reticulum] | several | - | - | -
KLMA 20833 M9 cycle accumulation sec acc kar2p complex | 130 H2O[endoplasmic reticulum] + 130 ATP [endoplasmic reticulum] + KLMA_20833_M9_misf2 [endoplasmic reticulum] → 130 H+[endoplasmic reticulum] + 130 phosphate [endoplasmic reticulum] + 130 ADP [endoplasmic reticulum] + KLMA_20833_M9_misfolding_acc [endoplasmic reticulum] | several | - | - | -
KLMA_30001_ERNG_FLI_NG_Cwh41p_complex ER Glycan trimming I | 3 H2O[endoplasmic reticulum] + KLMA_30001_G3M9 [endoplasmic reticulum] → 3 D-glucose[endoplasmic reticulum] + KLMA_30001_G2M9 [endoplasmic reticulum] | several | - | - | -
KLMA_30001_ERNG_FLII_NG_Rot2p_complex ER Glycan trimming II | 3 H2O[endoplasmic reticulum] + KLMA_30001_G2M9 [endoplasmic reticulum] → 3 D-glucose[endoplasmic reticulum] + KLMA_30001_G1M9 [endoplasmic reticulum] | several | - | - | -
KLMA_30001_ERNG_FLIII_NG_Rot2p_complex ER Glycan trimming III | 3 H2O[endoplasmic reticulum] + KLMA_30001_G1M9 [endoplasmic reticulum] → 3 D-glucose[endoplasmic reticulum] + KLMA_30001_M9 [endoplasmic reticulum] | several | - | - | -
KLMA_30001_ERNG_FLIV_NG_Mns1p_complex ER demanosylation I | 3 H2O[endoplasmic reticulum] + KLMA_30001_M9 [endoplasmic reticulum] → 3 D-mannose [endoplasmic reticulum] + KLMA_30001_M8 [endoplasmic reticulum] | several | - | - | -
KLMA_30001_M8_COPII_TransM_ERGL1B_sec_Sec12p_Sar1p_Sec23p_Sec24p_Bet1p_Bos1p_complex Pre budding complex forming for soluble proteins | H2O[endoplasmic reticulum] + GTP [endoplasmic reticulum] + KLMA_30001_M8 [endoplasmic reticulum] → H+[endoplasmic reticulum] + GDP [endoplasmic reticulum] + phosphate [endoplasmic reticulum] + KLMA_30001_M8_COP_coated [endoplasmic reticulum] | several | - | - | -
KLMA_30001_M8_COPII_common_ERGLA_Sec12p_Sar1p_Sec23p_Sec24p_Erv29p COPII formation | KLMA_30001_M8_COP_coated [endoplasmic reticulum] → KLMA 30001 M8 COP coated [cytoplasm] | several | - | - | -
KLMA_30001_M8_COPII_common_ERGLA_Ypt1p_Uso1p_bug1p_Bet3p_Bet5p_Trs20p_Trs23p_Trs31p_Trs33p COPII fusion | H2O [cytoplasm] + GTP [cytoplasm] + KLMA 30001 M8 COP coated [cytoplasm] → H+ [cytoplasm] + phosphate [cytoplasm] + GDP [cytoplasm] + KLMA 30001 M8[Golgi] [Golgi] | several | - | - | -
KLMA 30001 M9 ERAD misfold sec Kar2p complex | 14 H2O[endoplasmic reticulum] + 14 ATP [endoplasmic reticulum] + KLMA_30001_M9 [endoplasmic reticulum] → 14 H+[endoplasmic reticulum] + 14 phosphate [endoplasmic reticulum] + 14 ADP [endoplasmic reticulum] + KLMA_30001_M9_misf [endoplasmic reticulum] | several | - | - | -
KLMA_30001_M9_ER demanosylation_s_ERAD3A_sec_Mns1p_complex | 3 H2O[endoplasmic reticulum] + KLMA_30001_M9_misf_G1 [endoplasmic reticulum] → 3 D-mannose [endoplasmic reticulum] + KLMA_30001_M9_misf_G2 [endoplasmic reticulum] | several | - | - | -
KLMA_30001_M9_ERNG_FL_NG_Htm1p_Pdi1P complex ER demanosylation | 3 H2O[endoplasmic reticulum] + KLMA_30001_M9_misf_G2 [endoplasmic reticulum] → 3 D-mannose [endoplasmic reticulum] + KLMA_30001_M9_misf_G3 [endoplasmic reticulum] | several | - | - | -
KLMA_40471_GPI_GPI transfer using sugar and lipid dispatched from misfolded GPI protein_GPIR_complex | 6-O-2-O-alpha-D-mannosyl-(1-2)-{alpha-D-mannosyl-2-O-((2-aminoethyl)phosphoryl)-(1-2)-alpha-D-mannosyl-(1-6)-2-O-((2-aminoethyl)phosphoryl)-alpha-D-mannosyl-(1-4)-alpha-D-glucosaminyl}-O-inositol-P-ceramide C (C26) [endoplasmic reticulum] + KLMA_40471 [endoplasmic reticulum] → H2O[endoplasmic reticulum] + KLMA_40471_GPI_G6 [endoplasmic reticulum] | several | - | - | -
KLMA_40471_GPI_G6_ERNG_NG_OSTC_complex ER N-glycosylation | Glucose(3)Mannose(9)GlucoseNAc(2)-PP-dolichol [endoplasmic reticulum] + KLMA_40471_GPI_G6 [endoplasmic reticulum] → dolichyl phosphate[endoplasmic reticulum] + KLMA_40471_GPI_G6_G3M9 [endoplasmic reticulum] | several | - | - | -
KLMA_40471_GPI_G6_ERNG_FLI_NG_Cwh41p_complex ER Glycan trimming I | H2O[endoplasmic reticulum] + KLMA_40471_GPI_G6_G3M9 [endoplasmic reticulum] → D-glucose[endoplasmic reticulum] + KLMA_40471_GPI_G6_G2M9 [endoplasmic reticulum] | several | - | - | -
KLMA_40471_GPI_G6_ERNG_FLII_NG_Rot2p_complex ER Glycan trimming II | H2O[endoplasmic reticulum] + KLMA_40471_GPI_G6_G2M9 [endoplasmic reticulum] → D-glucose[endoplasmic reticulum] + KLMA_40471_GPI_G6_G1M9 [endoplasmic reticulum] | several | - | - | -
KLMA_40471_GPI_G6_ERNG_FLIII_NG_Rot2p_complex ER Glycan trimming III | H2O[endoplasmic reticulum] + KLMA_40471_GPI_G6_G1M9 [endoplasmic reticulum] → D-glucose[endoplasmic reticulum] + KLMA_40471_GPI_G6_M9 [endoplasmic reticulum] | several | - | - | -
KLMA_40471_GPI_G6_ERNG_FLIV_NG_Mns1p_complex ER demanosylation I | H2O[endoplasmic reticulum] + KLMA_40471_GPI_G6_M9 [endoplasmic reticulum] → D-mannose [endoplasmic reticulum] + KLMA_40471_GPI_G6_M8 [endoplasmic reticulum] | several | - | - | -
KLMA_40471_GPI_G6_M8_COPII_GPI_ERGL1C_sec_Sec12p_Sar1p_Sec23p_Sec24p_Emp24p_Erp1p_Erp2p_Erv25p_Bos1p_Bet1p_complex Pre budding complex forming for GPI-anchored proteins | H2O[endoplasmic reticulum] + GTP [endoplasmic reticulum] + KLMA_40471_GPI_G6_M8 [endoplasmic reticulum] → H+[endoplasmic reticulum] + GDP [endoplasmic reticulum] + phosphate [endoplasmic reticulum] + KLMA_40471_GPI_G6_M8_GPI_G1_COP [endoplasmic reticulum] | several | - | - | -
KLMA_40471_GPI_G6_M8_COPII_GPI_ERGLB_Sec13p_Sec31p_Sec16p_Sed4p_Sec5p_Sec17p COPII formation | KLMA_40471_GPI_G6_M8_GPI_G1_COP [endoplasmic reticulum] → KLMA 40471 GPI G6 M8 GPI G2 COP [cytoplasm] | several | - | - | -
KLMA_40471_GPI_G6_M8_COPII_GPI_ERGLB_Ypt1p_Uso1p_bug1p_Bet3p_Bet5p_Trs20p_Trs23p_Trs31p_Trs33p COPII fusion | H2O [cytoplasm] + GTP [cytoplasm] + KLMA 40471 GPI G6 M8 GPI G2 COP [cytoplasm] → H+ [cytoplasm] + phosphate [cytoplasm] + GDP [cytoplasm] + KLMA 40471 GPI G6 M8[Golgi] [Golgi] | several | - | - | -
KLMA 40471 GPI G6 M9 ERAD misfold sec Kar2p complex | 7 H2O[endoplasmic reticulum] + 7 ATP [endoplasmic reticulum] + KLMA_40471_GPI_G6_M9 [endoplasmic reticulum] → 7 H+[endoplasmic reticulum] + 7 phosphate [endoplasmic reticulum] + 7 ADP [endoplasmic reticulum] + KLMA_40471_GPI_G6_M9_misf [endoplasmic reticulum] | several | - | - | -
KLMA 30001 M9 cycle accumulation sec acc kar2p complex | 140 H2O[endoplasmic reticulum] + 140 ATP [endoplasmic reticulum] + KLMA_30001_M9_misf2 [endoplasmic reticulum] → 140 H+[endoplasmic reticulum] + 140 phosphate [endoplasmic reticulum] + 140 ADP [endoplasmic reticulum] + KLMA_30001_M9_misfolding_acc [endoplasmic reticulum] | several | - | - | -
KLMA 30010 ERAD misfold sec Kar2p complex | 15 H2O[endoplasmic reticulum] + 15 ATP [endoplasmic reticulum] + KLMA_30010 [endoplasmic reticulum] → 15 H+[endoplasmic reticulum] + 15 phosphate [endoplasmic reticulum] + 15 ADP [endoplasmic reticulum] + KLMA_30010_misf [endoplasmic reticulum] | several | - | - | -
KLMA 30010 cycle accumulation sec acc kar2p complex | 150 H2O[endoplasmic reticulum] + 150 ATP [endoplasmic reticulum] + KLMA_30010_misf2 [endoplasmic reticulum] → 150 H+[endoplasmic reticulum] + 150 phosphate [endoplasmic reticulum] + 150 ADP [endoplasmic reticulum] + KLMA_30010_misfolding_acc [endoplasmic reticulum] | several | - | - | -
KLMA_30010_COPII_TransM_ERGL1B_sec_Sec12p_Sar1p_Sec23p_Sec24p_Bet1p_Bos1p_complex Pre budding complex forming for soluble proteins | H2O[endoplasmic reticulum] + GTP [endoplasmic reticulum] + KLMA_30010 [endoplasmic reticulum] → H+[endoplasmic reticulum] + GDP [endoplasmic reticulum] + phosphate [endoplasmic reticulum] + KLMA_30010_COP_coated [endoplasmic reticulum] | several | - | - | -
KLMA_30010_COPII_common_ERGLA_Sec12p_Sar1p_Sec23p_Sec24p_Erv29p COPII formation | KLMA_30010_COP_coated [endoplasmic reticulum] → KLMA 30010 COP coated [cytoplasm] | several | - | - | -
KLMA_30010_COPII_common_ERGLA_Ypt1p_Uso1p_bug1p_Bet3p_Bet5p_Trs20p_Trs23p_Trs31p_Trs33p COPII fusion | H2O [cytoplasm] + GTP [cytoplasm] + KLMA 30010 COP coated [cytoplasm] → H+ [cytoplasm] + phosphate [cytoplasm] + GDP [cytoplasm] + KLMA_30010[Golgi] [Golgi] | several | - | - | -
KLMA 30017 ERAD misfold sec Kar2p complex | 14 H2O[endoplasmic reticulum] + 14 ATP [endoplasmic reticulum] + KLMA_30017 [endoplasmic reticulum] → 14 H+[endoplasmic reticulum] + 14 phosphate [endoplasmic reticulum] + 14 ADP [endoplasmic reticulum] + KLMA_30017_misf [endoplasmic reticulum] | several | - | - | -
KLMA 30017 cycle accumulation sec acc kar2p complex | 140 H2O[endoplasmic reticulum] + 140 ATP [endoplasmic reticulum] + KLMA_30017_misf2 [endoplasmic reticulum] → 140 H+[endoplasmic reticulum] + 140 phosphate [endoplasmic reticulum] + 140 ADP [endoplasmic reticulum] + KLMA_30017_misfolding_acc [endoplasmic reticulum] | several | - | - | -
KLMA_30017_COPII_TransM_ERGL1B_sec_Sec12p_Sar1p_Sec23p_Sec24p_Bet1p_Bos1p_complex Pre budding complex forming for soluble proteins | H2O[endoplasmic reticulum] + GTP [endoplasmic reticulum] + KLMA_30017 [endoplasmic reticulum] → H+[endoplasmic reticulum] + GDP [endoplasmic reticulum] + phosphate [endoplasmic reticulum] + KLMA_30017_COP_coated [endoplasmic reticulum] | several | - | - | -
KLMA_30017_COPII_common_ERGLA_Sec12p_Sar1p_Sec23p_Sec24p_Erv29p COPII formation | KLMA_30017_COP_coated [endoplasmic reticulum] → KLMA 30017 COP coated [cytoplasm] | several | - | - | -
KLMA_30017_COPII_common_ERGLA_Ypt1p_Uso1p_bug1p_Bet3p_Bet5p_Trs20p_Trs23p_Trs31p_Trs33p COPII fusion | H2O [cytoplasm] + GTP [cytoplasm] + KLMA 30017 COP coated [cytoplasm] → H+ [cytoplasm] + phosphate [cytoplasm] + GDP [cytoplasm] + KLMA_30017[Golgi] [Golgi] | several | - | - | -
KLMA_30019_ERNG_FLI_NG_Cwh41p_complex ER Glycan trimming I | 2 H2O[endoplasmic reticulum] + KLMA_30019_G3M9 [endoplasmic reticulum] → 2 D-glucose[endoplasmic reticulum] + KLMA_30019_G2M9 [endoplasmic reticulum] | several | - | - | -
KLMA_30019_ERNG_FLII_NG_Rot2p_complex ER Glycan trimming II | 2 H2O[endoplasmic reticulum] + KLMA_30019_G2M9 [endoplasmic reticulum] → 2 D-glucose[endoplasmic reticulum] + KLMA_30019_G1M9 [endoplasmic reticulum] | several | - | - | -
KLMA_30019_ERNG_FLIII_NG_Rot2p_complex ER Glycan trimming III | 2 H2O[endoplasmic reticulum] + KLMA_30019_G1M9 [endoplasmic reticulum] → 2 D-glucose[endoplasmic reticulum] + KLMA_30019_M9 [endoplasmic reticulum] | several | - | - | -
KLMA_30019_ERNG_FLIV_NG_Mns1p_complex ER demanosylation I | 2 H2O[endoplasmic reticulum] + KLMA_30019_M9 [endoplasmic reticulum] → 2 D-mannose [endoplasmic reticulum] + KLMA_30019_M8 [endoplasmic reticulum] | several | - | - | -
KLMA_30019_M8_s_COPII_normal_ERGL1A_sec_Sec12p_Sar1p_Sec23p_Sec24p_Erv29p_Bet1p_Bos1p_complex Pre budding complex forming for soluble proteins | H2O[endoplasmic reticulum] + GTP [endoplasmic reticulum] + KLMA_30019_M8 [endoplasmic reticulum] → H+[endoplasmic reticulum] + GDP [endoplasmic reticulum] + phosphate [endoplasmic reticulum] + KLMA_30019_M8_COP_coated [endoplasmic reticulum] | several | - | - | -
KLMA_30019_M8_COPII_common_ERGLA_Sec12p_Sar1p_Sec23p_Sec24p_Erv29p COPII formation | KLMA_30019_M8_COP_coated [endoplasmic reticulum] → KLMA 30019 M8 COP coated [cytoplasm] | several | - | - | -
KLMA_30019_M8_COPII_common_ERGLA_Ypt1p_Uso1p_bug1p_Bet3p_Bet5p_Trs20p_Trs23p_Trs31p_Trs33p COPII fusion | H2O [cytoplasm] + GTP [cytoplasm] + KLMA 30019 M8 COP coated [cytoplasm] → H+ [cytoplasm] + phosphate [cytoplasm] + GDP [cytoplasm] + KLMA 30019 M8[Golgi] [Golgi] | several | - | - | -
KLMA 30019 M9 ERAD misfold sec Kar2p complex | 13 H2O[endoplasmic reticulum] + 13 ATP [endoplasmic reticulum] + KLMA_30019_M9 [endoplasmic reticulum] → 13 H+[endoplasmic reticulum] + 13 phosphate [endoplasmic reticulum] + 13 ADP [endoplasmic reticulum] + KLMA_30019_M9_misf [endoplasmic reticulum] | several | - | - | -
KLMA_30019_M9_ER demanosylation_s_ERAD3A_sec_Mns1p_complex | 2 H2O[endoplasmic reticulum] + KLMA_30019_M9_misf_G1 [endoplasmic reticulum] → 2 D-mannose [endoplasmic reticulum] + KLMA_30019_M9_misf_G2 [endoplasmic reticulum] | several | - | - | -
KLMA_30019_M9_ERNG_FL_NG_Htm1p_Pdi1P complex ER demanosylation | 2 H2O[endoplasmic reticulum] + KLMA_30019_M9_misf_G2 [endoplasmic reticulum] → 2 D-mannose [endoplasmic reticulum] + KLMA_30019_M9_misf_G3 [endoplasmic reticulum] | several | - | - | -
KLMA 30019 M9 cycle accumulation sec acc kar2p complex | 130 H2O[endoplasmic reticulum] + 130 ATP [endoplasmic reticulum] + KLMA_30019_M9_misf2 [endoplasmic reticulum] → 130 H+[endoplasmic reticulum] + 130 phosphate [endoplasmic reticulum] + 130 ADP [endoplasmic reticulum] + KLMA_30019_M9_misfolding_acc [endoplasmic reticulum] | several | - | - | -
KLMA_30028_OG_M1_ERNG_FLI_NG_Cwh41p_complex ER Glycan trimming I | 2 H2O[endoplasmic reticulum] + KLMA_30028_OG_M1_G3M9 [endoplasmic reticulum] → 2 D-glucose[endoplasmic reticulum] + KLMA_30028_OG_M1_G2M9 [endoplasmic reticulum] | several | - | - | -
KLMA_30028_OG_M1_ERNG_FLII_NG_Rot2p_complex ER Glycan trimming II | 2 H2O[endoplasmic reticulum] + KLMA_30028_OG_M1_G2M9 [endoplasmic reticulum] → 2 D-glucose[endoplasmic reticulum] + KLMA_30028_OG_M1_G1M9 [endoplasmic reticulum] | several | - | - | -
KLMA_30028_OG_M1_ERNG_FLIII_NG_Rot2p_complex ER Glycan trimming III | 2 H2O[endoplasmic reticulum] + KLMA_30028_OG_M1_G1M9 [endoplasmic reticulum] → 2 D-glucose[endoplasmic reticulum] + KLMA_30028_OG_M1_M9 [endoplasmic reticulum] | several | - | - | -
KLMA_30028_OG_M1_ERNG_FLIV_NG_Mns1p_complex ER demanosylation I | 2 H2O[endoplasmic reticulum] + KLMA_30028_OG_M1_M9 [endoplasmic reticulum] → 2 D-mannose [endoplasmic reticulum] + KLMA_30028_OG_M1_M8 [endoplasmic reticulum] | several | - | - | -
KLMA_30028_OG_M1_M8_COPII_TransM_ERGL1B_sec_Sec12p_Sar1p_Sec23p_Sec24p_Bet1p_Bos1p_complex Pre budding complex forming for soluble proteins | H2O[endoplasmic reticulum] + GTP [endoplasmic reticulum] + KLMA_30028_OG_M1_M8 [endoplasmic reticulum] → H+[endoplasmic reticulum] + GDP [endoplasmic reticulum] + phosphate [endoplasmic reticulum] + KLMA_30028_OG_M1_M8_COP_coated [endoplasmic reticulum] | several | - | - | -
KLMA_30028_OG_M1_M8_COPII_common_ERGLA_Sec12p_Sar1p_Sec23p_Sec24p_Erv29p COPII formation | KLMA_30028_OG_M1_M8_COP_coated [endoplasmic reticulum] → KLMA 30028 OG M1 M8 COP coated [cytoplasm] | several | - | - | -
KLMA_30028_OG_M1_M8_COPII_common_ERGLA_Ypt1p_Uso1p_bug1p_Bet3p_Bet5p_Trs20p_Trs23p_Trs31p_Trs33p COPII fusion | H2O [cytoplasm] + GTP [cytoplasm] + KLMA 30028 OG M1 M8 COP coated [cytoplasm] → H+ [cytoplasm] + phosphate [cytoplasm] + GDP [cytoplasm] + KLMA 30028 OG M1 M8[Golgi] [Golgi] | several | - | - | -
KLMA 30028 OG M1 M9 ERAD misfold sec Kar2p complex | 16 H2O[endoplasmic reticulum] + 16 ATP [endoplasmic reticulum] + KLMA_30028_OG_M1_M9 [endoplasmic reticulum] → 16 H+[endoplasmic reticulum] + 16 phosphate [endoplasmic reticulum] + 16 ADP [endoplasmic reticulum] + KLMA_30028_OG_M1_M9_misf [endoplasmic reticulum] | several | - | - | -
KLMA_30028_OG_M1_M9_ER demanosylation_s_ERAD3A_sec_Mns1p_complex | 2 H2O[endoplasmic reticulum] + KLMA_30028_OG_M1_M9_misf_G1 [endoplasmic reticulum] → 2 D-mannose [endoplasmic reticulum] + KLMA_30028_OG_M1_M9_misf_G2 [endoplasmic reticulum] | several | - | - | -
KLMA_30028_OG_M1_M9_ERNG_FL_NG_Htm1p_Pdi1P complex ER demanosylation | 2 H2O[endoplasmic reticulum] + KLMA_30028_OG_M1_M9_misf_G2 [endoplasmic reticulum] → 2 D-mannose [endoplasmic reticulum] + KLMA_30028_OG_M1_M9_misf_G3 [endoplasmic reticulum] | several | - | - | -
KLMA 30028 OG M1 M9 cycle accumulation sec acc kar2p complex | 160 H2O[endoplasmic reticulum] + 160 ATP [endoplasmic reticulum] + KLMA_30028_OG_M1_M9_misf2 [endoplasmic reticulum] → 160 H+[endoplasmic reticulum] + 160 phosphate [endoplasmic reticulum] + 160 ADP [endoplasmic reticulum] + KLMA_30028_OG_M1_M9_misfolding_acc [endoplasmic reticulum] | several | - | - | -
KLMA_30031_OG_M1_ERNG_FLI_NG_Cwh41p_complex ER Glycan trimming I | H2O[endoplasmic reticulum] + KLMA_30031_OG_M1_G3M9 [endoplasmic reticulum] → D-glucose[endoplasmic reticulum] + KLMA_30031_OG_M1_G2M9 [endoplasmic reticulum] | several | - | - | -
KLMA_30031_OG_M1_ERNG_FLII_NG_Rot2p_complex ER Glycan trimming II | H2O[endoplasmic reticulum] + KLMA_30031_OG_M1_G2M9 [endoplasmic reticulum] → D-glucose[endoplasmic reticulum] + KLMA_30031_OG_M1_G1M9 [endoplasmic reticulum] | several | - | - | -
KLMA_30031_OG_M1_ERNG_FLIII_NG_Rot2p_complex ER Glycan trimming III | H2O[endoplasmic reticulum] + KLMA_30031_OG_M1_G1M9 [endoplasmic reticulum] → D-glucose[endoplasmic reticulum] + KLMA_30031_OG_M1_M9 [endoplasmic reticulum] | several | - | - | -
KLMA_30031_OG_M1_ERNG_FLIV_NG_Mns1p_complex ER demanosylation I | H2O[endoplasmic reticulum] + KLMA_30031_OG_M1_M9 [endoplasmic reticulum] → D-mannose [endoplasmic reticulum] + KLMA_30031_OG_M1_M8 [endoplasmic reticulum] | several | - | - | -
KLMA_30031_OG_M1_M8_COPII_TransM_ERGL1B_sec_Sec12p_Sar1p_Sec23p_Sec24p_Bet1p_Bos1p_complex Pre budding complex forming for soluble proteins | H2O[endoplasmic reticulum] + GTP [endoplasmic reticulum] + KLMA_30031_OG_M1_M8 [endoplasmic reticulum] → H+[endoplasmic reticulum] + GDP [endoplasmic reticulum] + phosphate [endoplasmic reticulum] + KLMA_30031_OG_M1_M8_COP_coated [endoplasmic reticulum] | several | - | - | -
KLMA_30031_OG_M1_M8_COPII_common_ERGLA_Sec12p_Sar1p_Sec23p_Sec24p_Erv29p COPII formation | KLMA_30031_OG_M1_M8_COP_coated [endoplasmic reticulum] → KLMA 30031 OG M1 M8 COP coated [cytoplasm] | several | - | - | -
KLMA_30031_OG_M1_M8_COPII_common_ERGLA_Ypt1p_Uso1p_bug1p_Bet3p_Bet5p_Trs20p_Trs23p_Trs31p_Trs33p COPII fusion | H2O [cytoplasm] + GTP [cytoplasm] + KLMA 30031 OG M1 M8 COP coated [cytoplasm] → H+ [cytoplasm] + phosphate [cytoplasm] + GDP [cytoplasm] + KLMA 30031 OG M1 M8[Golgi] [Golgi] | several | - | - | -
KLMA 30031 OG M1 M9 ERAD misfold sec Kar2p complex | 10 H2O[endoplasmic reticulum] + 10 ATP [endoplasmic reticulum] + KLMA_30031_OG_M1_M9 [endoplasmic reticulum] → 10 H+[endoplasmic reticulum] + 10 phosphate [endoplasmic reticulum] + 10 ADP [endoplasmic reticulum] + KLMA_30031_OG_M1_M9_misf [endoplasmic reticulum] | several | - | - | -
KLMA_30031_OG_M1_M9_ER demanosylation_s_ERAD3A_sec_Mns1p_complex | H2O[endoplasmic reticulum] + KLMA_30031_OG_M1_M9_misf_G1 [endoplasmic reticulum] → D-mannose [endoplasmic reticulum] + KLMA_30031_OG_M1_M9_misf_G2 [endoplasmic reticulum] | several | - | - | -
KLMA_30031_OG_M1_M9_ERNG_FL_NG_Htm1p_Pdi1P complex ER demanosylation | H2O[endoplasmic reticulum] + KLMA_30031_OG_M1_M9_misf_G2 [endoplasmic reticulum] → D-mannose [endoplasmic reticulum] + KLMA_30031_OG_M1_M9_misf_G3 [endoplasmic reticulum] | several | - | - | -
KLMA 30031 OG M1 M9 cycle accumulation sec acc kar2p complex | 100 H2O[endoplasmic reticulum] + 100 ATP [endoplasmic reticulum] + KLMA_30031_OG_M1_M9_misf2 [endoplasmic reticulum] → 100 H+[endoplasmic reticulum] + 100 phosphate [endoplasmic reticulum] + 100 ADP [endoplasmic reticulum] + KLMA_30031_OG_M1_M9_misfolding_acc [endoplasmic reticulum] | several | - | - | -
KLMA_30034_ERNG_FLI_NG_Cwh41p_complex ER Glycan trimming I | 8 H2O[endoplasmic reticulum] + KLMA_30034_G3M9 [endoplasmic reticulum] → 8 D-glucose[endoplasmic reticulum] + KLMA_30034_G2M9 [endoplasmic reticulum] | several | - | - | -
KLMA_30034_ERNG_FLII_NG_Rot2p_complex ER Glycan trimming II | 8 H2O[endoplasmic reticulum] + KLMA_30034_G2M9 [endoplasmic reticulum] → 8 D-glucose[endoplasmic reticulum] + KLMA_30034_G1M9 [endoplasmic reticulum] | several | - | - | -
KLMA_30034_ERNG_FLIII_NG_Rot2p_complex ER Glycan trimming III | 8 H2O[endoplasmic reticulum] + KLMA_30034_G1M9 [endoplasmic reticulum] → 8 D-glucose[endoplasmic reticulum] + KLMA_30034_M9 [endoplasmic reticulum] | several | - | - | -
KLMA_30034_ERNG_FLIV_NG_Mns1p_complex ER demanosylation I | 8 H2O[endoplasmic reticulum] + KLMA_30034_M9 [endoplasmic reticulum] → 8 D-mannose [endoplasmic reticulum] + KLMA_30034_M8 [endoplasmic reticulum] | several | - | - | -
KLMA_30034_M8_COPII_TransM_ERGL1B_sec_Sec12p_Sar1p_Sec23p_Sec24p_Bet1p_Bos1p_complex Pre budding complex forming for soluble proteins | H2O[endoplasmic reticulum] + GTP [endoplasmic reticulum] + KLMA_30034_M8 [endoplasmic reticulum] → H+[endoplasmic reticulum] + GDP [endoplasmic reticulum] + phosphate [endoplasmic reticulum] + KLMA_30034_M8_COP_coated [endoplasmic reticulum] | several | - | - | -
KLMA_30034_M8_COPII_common_ERGLA_Sec12p_Sar1p_Sec23p_Sec24p_Erv29p COPII formation | KLMA_30034_M8_COP_coated [endoplasmic reticulum] → KLMA 30034 M8 COP coated [cytoplasm] | several | - | - | -
KLMA_30034_M8_COPII_common_ERGLA_Ypt1p_Uso1p_bug1p_Bet3p_Bet5p_Trs20p_Trs23p_Trs31p_Trs33p COPII fusion | H2O [cytoplasm] + GTP [cytoplasm] + KLMA 30034 M8 COP coated [cytoplasm] → H+ [cytoplasm] + phosphate [cytoplasm] + GDP [cytoplasm] + KLMA 30034 M8[Golgi] [Golgi] | several | - | - | -
KLMA 30034 M9 ERAD misfold sec Kar2p complex | 32 H2O[endoplasmic reticulum] + 32 ATP [endoplasmic reticulum] + KLMA_30034_M9 [endoplasmic reticulum] → 32 H+[endoplasmic reticulum] + 32 phosphate [endoplasmic reticulum] + 32 ADP [endoplasmic reticulum] + KLMA_30034_M9_misf [endoplasmic reticulum] | several | - | - | -
KLMA_30034_M9_ER demanosylation_s_ERAD3A_sec_Mns1p_complex | 8 H2O[endoplasmic reticulum] + KLMA_30034_M9_misf_G1 [endoplasmic reticulum] → 8 D-mannose [endoplasmic reticulum] + KLMA_30034_M9_misf_G2 [endoplasmic reticulum] | several | - | - | -
KLMA_30034_M9_ERNG_FL_NG_Htm1p_Pdi1P complex ER demanosylation | 8 H2O[endoplasmic reticulum] + KLMA_30034_M9_misf_G2 [endoplasmic reticulum] → 8 D-mannose [endoplasmic reticulum] + KLMA_30034_M9_misf_G3 [endoplasmic reticulum] | several | - | - | -
KLMA 30034 M9 cycle accumulation sec acc kar2p complex | 320 H2O[endoplasmic reticulum] + 320 ATP [endoplasmic reticulum] + KLMA_30034_M9_misf2 [endoplasmic reticulum] → 320 H+[endoplasmic reticulum] + 320 phosphate [endoplasmic reticulum] + 320 ADP [endoplasmic reticulum] + KLMA_30034_M9_misfolding_acc [endoplasmic reticulum] | several | - | - | -
KLMA 30035 ERAD misfold sec Kar2p complex | 5 H2O[endoplasmic reticulum] + 5 ATP [endoplasmic reticulum] + KLMA_30035 [endoplasmic reticulum] → 5 H+[endoplasmic reticulum] + 5 phosphate [endoplasmic reticulum] + 5 ADP [endoplasmic reticulum] + KLMA_30035_misf [endoplasmic reticulum] | several | - | - | -
KLMA 30035 cycle accumulation sec acc kar2p complex | 50 H2O[endoplasmic reticulum] + 50 ATP [endoplasmic reticulum] + KLMA_30035_misf2 [endoplasmic reticulum] → 50 H+[endoplasmic reticulum] + 50 phosphate [endoplasmic reticulum] + 50 ADP [endoplasmic reticulum] + KLMA_30035_misfolding_acc [endoplasmic reticulum] | several | - | - | -
KLMA_30035_COPII_TransM_ERGL1B_sec_Sec12p_Sar1p_Sec23p_Sec24p_Bet1p_Bos1p_complex Pre budding complex forming for soluble proteins | H2O[endoplasmic reticulum] + GTP [endoplasmic reticulum] + KLMA_30035 [endoplasmic reticulum] → H+[endoplasmic reticulum] + GDP [endoplasmic reticulum] + phosphate [endoplasmic reticulum] + KLMA_30035_COP_coated [endoplasmic reticulum] | several | - | - | -
KLMA_30035_COPII_common_ERGLA_Sec12p_Sar1p_Sec23p_Sec24p_Erv29p COPII formation | KLMA_30035_COP_coated [endoplasmic reticulum] → KLMA 30035 COP coated [cytoplasm] | several | - | - | -
KLMA_30035_COPII_common_ERGLA_Ypt1p_Uso1p_bug1p_Bet3p_Bet5p_Trs20p_Trs23p_Trs31p_Trs33p COPII fusion | H2O [cytoplasm] + GTP [cytoplasm] + KLMA 30035 COP coated [cytoplasm] → H+ [cytoplasm] + phosphate [cytoplasm] + GDP [cytoplasm] + KLMA_30035[Golgi] [Golgi] | several | - | - | -
KLMA_30063_ERNG_FLI_NG_Cwh41p_complex ER Glycan trimming I | H2O[endoplasmic reticulum] + KLMA_30063_G3M9 [endoplasmic reticulum] → D-glucose[endoplasmic reticulum] + KLMA_30063_G2M9 [endoplasmic reticulum] | several | - | - | -
KLMA_30063_ERNG_FLII_NG_Rot2p_complex ER Glycan trimming II | H2O[endoplasmic reticulum] + KLMA_30063_G2M9 [endoplasmic reticulum] → D-glucose[endoplasmic reticulum] + KLMA_30063_G1M9 [endoplasmic reticulum] | several | - | - | -
KLMA_30063_ERNG_FLIII_NG_Rot2p_complex ER Glycan trimming III | H2O[endoplasmic reticulum] + KLMA_30063_G1M9 [endoplasmic reticulum] → D-glucose[endoplasmic reticulum] + KLMA_30063_M9 [endoplasmic reticulum] | several | - | - | -
KLMA_30063_ERNG_FLIV_NG_Mns1p_complex ER demanosylation I | H2O[endoplasmic reticulum] + KLMA_30063_M9 [endoplasmic reticulum] → D-mannose [endoplasmic reticulum] + KLMA_30063_M8 [endoplasmic reticulum] | several | - | - | -
KLMA_30063_M8_COPII_TransM_ERGL1B_sec_Sec12p_Sar1p_Sec23p_Sec24p_Bet1p_Bos1p_complex Pre budding complex forming for soluble proteins | H2O[endoplasmic reticulum] + GTP [endoplasmic reticulum] + KLMA_30063_M8 [endoplasmic reticulum] → H+[endoplasmic reticulum] + GDP [endoplasmic reticulum] + phosphate [endoplasmic reticulum] + KLMA_30063_M8_COP_coated [endoplasmic reticulum] | several | - | - | -
KLMA_30063_M8_COPII_common_ERGLA_Sec12p_Sar1p_Sec23p_Sec24p_Erv29p COPII formation | KLMA_30063_M8_COP_coated [endoplasmic reticulum] → KLMA 30063 M8 COP coated [cytoplasm] | several | - | - | -
KLMA_30063_M8_COPII_common_ERGLA_Ypt1p_Uso1p_bug1p_Bet3p_Bet5p_Trs20p_Trs23p_Trs31p_Trs33p COPII fusion | H2O [cytoplasm] + GTP [cytoplasm] + KLMA 30063 M8 COP coated [cytoplasm] → H+ [cytoplasm] + phosphate [cytoplasm] + GDP [cytoplasm] + KLMA 30063 M8[Golgi] [Golgi] | several | - | - | -
KLMA 30063 M9 ERAD misfold sec Kar2p complex | 10 H2O[endoplasmic reticulum] + 10 ATP [endoplasmic reticulum] + KLMA_30063_M9 [endoplasmic reticulum] → 10 H+[endoplasmic reticulum] + 10 phosphate [endoplasmic reticulum] + 10 ADP [endoplasmic reticulum] + KLMA_30063_M9_misf [endoplasmic reticulum] | several | - | - | -
KLMA_40539_GPI_GPI transfer using sugar and lipid dispatched from misfolded GPI protein_GPIR_complex | 6-O-2-O-alpha-D-mannosyl-(1-2)-{alpha-D-mannosyl-2-O-((2-aminoethyl)phosphoryl)-(1-2)-alpha-D-mannosyl-(1-6)-2-O-((2-aminoethyl)phosphoryl)-alpha-D-mannosyl-(1-4)-alpha-D-glucosaminyl}-O-inositol-P-ceramide C (C26) [endoplasmic reticulum] + KLMA_40539 [endoplasmic reticulum] → H2O[endoplasmic reticulum] + KLMA_40539_GPI_G6 [endoplasmic reticulum] | several | - | - | -
KLMA_40539_GPI_G6_ERNG_NG_OSTC_complex ER N-glycosylation | 2 Glucose(3)Mannose(9)GlucoseNAc(2)-PP-dolichol [endoplasmic reticulum] + KLMA_40539_GPI_G6 [endoplasmic reticulum] → 2 dolichyl phosphate[endoplasmic reticulum] + KLMA_40539_GPI_G6_G3M9 [endoplasmic reticulum] | several | - | - | -
KLMA_40539_GPI_G6_ERNG_FLI_NG_Cwh41p_complex ER Glycan trimming I | 2 H2O[endoplasmic reticulum] + KLMA_40539_GPI_G6_G3M9 [endoplasmic reticulum] → 2 D-glucose[endoplasmic reticulum] + KLMA_40539_GPI_G6_G2M9 [endoplasmic reticulum] | several | - | - | -
KLMA_40539_GPI_G6_ERNG_FLII_NG_Rot2p_complex ER Glycan trimming II | 2 H2O[endoplasmic reticulum] + KLMA_40539_GPI_G6_G2M9 [endoplasmic reticulum] → 2 D-glucose[endoplasmic reticulum] + KLMA_40539_GPI_G6_G1M9 [endoplasmic reticulum] | several | - | - | -
KLMA_40539_GPI_G6_ERNG_FLIII_NG_Rot2p_complex ER Glycan trimming III | 2 H2O[endoplasmic reticulum] + KLMA_40539_GPI_G6_G1M9 [endoplasmic reticulum] → 2 D-glucose[endoplasmic reticulum] + KLMA_40539_GPI_G6_M9 [endoplasmic reticulum] | several | - | - | -
KLMA_40539_GPI_G6_ERNG_FLIV_NG_Mns1p_complex ER demanosylation I | 2 H2O[endoplasmic reticulum] + KLMA_40539_GPI_G6_M9 [endoplasmic reticulum] → 2 D-mannose [endoplasmic reticulum] + KLMA_40539_GPI_G6_M8 [endoplasmic reticulum] | several | - | - | -
KLMA_40539_GPI_G6_M8_COPII_GPI_ERGL1C_sec_Sec12p_Sar1p_Sec23p_Sec24p_Emp24p_Erp1p_Erp2p_Erv25p_Bos1p_Bet1p_complex Pre budding complex forming for GPI-anchored proteins | H2O[endoplasmic reticulum] + GTP [endoplasmic reticulum] + KLMA_40539_GPI_G6_M8 [endoplasmic reticulum] → H+[endoplasmic reticulum] + GDP [endoplasmic reticulum] + phosphate [endoplasmic reticulum] + KLMA_40539_GPI_G6_M8_GPI_G1_COP [endoplasmic reticulum] | several | - | - | -
KLMA_40539_GPI_G6_M8_COPII_GPI_ERGLB_Sec13p_Sec31p_Sec16p_Sed4p_Sec5p_Sec17p COPII formation | KLMA_40539_GPI_G6_M8_GPI_G1_COP [endoplasmic reticulum] → KLMA 40539 GPI G6 M8 GPI G2 COP [cytoplasm] | several | - | - | -
KLMA_40539_GPI_G6_M8_COPII_GPI_ERGLB_Ypt1p_Uso1p_bug1p_Bet3p_Bet5p_Trs20p_Trs23p_Trs31p_Trs33p COPII fusion | H2O [cytoplasm] + GTP [cytoplasm] + KLMA 40539 GPI G6 M8 GPI G2 COP [cytoplasm] → H+ [cytoplasm] + phosphate [cytoplasm] + GDP [cytoplasm] + KLMA 40539 GPI G6 M8[Golgi] [Golgi] | several | - | - | -
KLMA 40539 GPI G6 M9 ERAD misfold sec Kar2p complex | 13 H2O[endoplasmic reticulum] + 13 ATP [endoplasmic reticulum] + KLMA_40539_GPI_G6_M9 [endoplasmic reticulum] → 13 H+[endoplasmic reticulum] + 13 phosphate [endoplasmic reticulum] + 13 ADP [endoplasmic reticulum] + KLMA_40539_GPI_G6_M9_misf [endoplasmic reticulum] | several | - | - | -
KLMA_30063_M9_ER demanosylation_s_ERAD3A_sec_Mns1p_complex | H2O[endoplasmic reticulum] + KLMA_30063_M9_misf_G1 [endoplasmic reticulum] → D-mannose [endoplasmic reticulum] + KLMA_30063_M9_misf_G2 [endoplasmic reticulum] | several | - | - | -
KLMA_30063_M9_ERNG_FL_NG_Htm1p_Pdi1P complex ER demanosylation | H2O[endoplasmic reticulum] + KLMA_30063_M9_misf_G2 [endoplasmic reticulum] → D-mannose [endoplasmic reticulum] + KLMA_30063_M9_misf_G3 [endoplasmic reticulum] | several | - | - | -
KLMA 30063 M9 cycle accumulation sec acc kar2p complex | 100 H2O[endoplasmic reticulum] + 100 ATP [endoplasmic reticulum] + KLMA_30063_M9_misf2 [endoplasmic reticulum] → 100 H+[endoplasmic reticulum] + 100 phosphate [endoplasmic reticulum] + 100 ADP [endoplasmic reticulum] + KLMA_30063_M9_misfolding_acc [endoplasmic reticulum] | several | - | - | -
KLMA 30073 ERAD misfold sec Kar2p complex | 14 H2O[endoplasmic reticulum] + 14 ATP [endoplasmic reticulum] + KLMA_30073 [endoplasmic reticulum] → 14 H+[endoplasmic reticulum] + 14 phosphate [endoplasmic reticulum] + 14 ADP [endoplasmic reticulum] + KLMA_30073_misf [endoplasmic reticulum] | several | - | - | -
KLMA 30073 cycle accumulation sec acc kar2p complex | 140 H2O[endoplasmic reticulum] + 140 ATP [endoplasmic reticulum] + KLMA_30073_misf2 [endoplasmic reticulum] → 140 H+[endoplasmic reticulum] + 140 phosphate [endoplasmic reticulum] + 140 ADP [endoplasmic reticulum] + KLMA_30073_misfolding_acc [endoplasmic reticulum] | several | - | - | -
KLMA_30073_COPII_TransM_ERGL1B_sec_Sec12p_Sar1p_Sec23p_Sec24p_Bet1p_Bos1p_complex Pre budding complex forming for soluble proteins | H2O[endoplasmic reticulum] + GTP [endoplasmic reticulum] + KLMA_30073 [endoplasmic reticulum] → H+[endoplasmic reticulum] + GDP [endoplasmic reticulum] + phosphate [endoplasmic reticulum] + KLMA_30073_COP_coated [endoplasmic reticulum] | several | - | - | -
KLMA_30073_COPII_common_ERGLA_Sec12p_Sar1p_Sec23p_Sec24p_Erv29p COPII formation | KLMA_30073_COP_coated [endoplasmic reticulum] → KLMA 30073 COP coated [cytoplasm] | several | - | - | -
KLMA_30073_COPII_common_ERGLA_Ypt1p_Uso1p_bug1p_Bet3p_Bet5p_Trs20p_Trs23p_Trs31p_Trs33p COPII fusion | H2O [cytoplasm] + GTP [cytoplasm] + KLMA 30073 COP coated [cytoplasm] → H+ [cytoplasm] + phosphate [cytoplasm] + GDP [cytoplasm] + KLMA_30073[Golgi] [Golgi] | several | - | - | -
KLMA_30093_ERNG_FLI_NG_Cwh41p_complex ER Glycan trimming I | 2 H2O[endoplasmic reticulum] + KLMA_30093_G3M9 [endoplasmic reticulum] → 2 D-glucose[endoplasmic reticulum] + KLMA_30093_G2M9 [endoplasmic reticulum] | several | - | - | -
KLMA_30093_ERNG_FLII_NG_Rot2p_complex ER Glycan trimming II | 2 H2O[endoplasmic reticulum] + KLMA_30093_G2M9 [endoplasmic reticulum] → 2 D-glucose[endoplasmic reticulum] + KLMA_30093_G1M9 [endoplasmic reticulum] | several | - | - | -
KLMA_30093_ERNG_FLIII_NG_Rot2p_complex ER Glycan trimming III | 2 H2O[endoplasmic reticulum] + KLMA_30093_G1M9 [endoplasmic reticulum] → 2 D-glucose[endoplasmic reticulum] + KLMA_30093_M9 [endoplasmic reticulum] | several | - | - | -
KLMA_30093_ERNG_FLIV_NG_Mns1p_complex ER demanosylation I | 2 H2O[endoplasmic reticulum] + KLMA_30093_M9 [endoplasmic reticulum] → 2 D-mannose [endoplasmic reticulum] + KLMA_30093_M8 [endoplasmic reticulum] | several | - | - | -
KLMA_30093_M8_COPII_TransM_ERGL1B_sec_Sec12p_Sar1p_Sec23p_Sec24p_Bet1p_Bos1p_complex Pre budding complex forming for soluble proteins | H2O[endoplasmic reticulum] + GTP [endoplasmic reticulum] + KLMA_30093_M8 [endoplasmic reticulum] → H+[endoplasmic reticulum] + GDP [endoplasmic reticulum] + phosphate [endoplasmic reticulum] + KLMA_30093_M8_COP_coated [endoplasmic reticulum] | several | - | - | -
KLMA_30093_M8_COPII_common_ERGLA_Sec12p_Sar1p_Sec23p_Sec24p_Erv29p COPII formation | KLMA_30093_M8_COP_coated [endoplasmic reticulum] → KLMA 30093 M8 COP coated [cytoplasm] | several | - | - | -
KLMA_30093_M8_COPII_common_ERGLA_Ypt1p_Uso1p_bug1p_Bet3p_Bet5p_Trs20p_Trs23p_Trs31p_Trs33p COPII fusion | H2O [cytoplasm] + GTP [cytoplasm] + KLMA 30093 M8 COP coated [cytoplasm] → H+ [cytoplasm] + phosphate [cytoplasm] + GDP [cytoplasm] + KLMA 30093 M8[Golgi] [Golgi] | several | - | - | -
KLMA 30093 M9 ERAD misfold sec Kar2p complex | 8 H2O[endoplasmic reticulum] + 8 ATP [endoplasmic reticulum] + KLMA_30093_M9 [endoplasmic reticulum] → 8 H+[endoplasmic reticulum] + 8 phosphate [endoplasmic reticulum] + 8 ADP [endoplasmic reticulum] + KLMA_30093_M9_misf [endoplasmic reticulum] | several | - | - | -